Path2Models BMID000000141364: Pyrimidine metabolism
Organism: Corynebacterium diphtheriae (strain 31A)
49 reactions and 65 genes.
The model assigns no subsystems; reactions are grouped by the KEGG pathway of their KEGG reaction, so a group may be only a fragment of its pathway. Arrows are two-way because the pipeline did not curate directions.

reaction | equation | compartment | EC | gene rule | PMID
ATP:UMP phosphotransferase | UDP + ADP ⇌ ATP + UMP(2-) | intracellular | 2.7.4.14, 2.7.4.22, 2.7.4.25, 2.7.4.4 | CD31A_1523 or CD31A_1208 or MetaCyc_GH9X_1237_MONOMER or MetaCyc_GH9X_1555_MONOMER | -
UMP:diphosphate phospho-alpha-D-ribosyltransferase | uracil + 5-phosphoribosyl diphosphate ⇌ diphosphate(3-) + UMP(2-) | intracellular | 2.4.2.9 | CD31A_0645 or CD31A_1345 or MetaCyc_GH9X_661_MONOMER | -
Orotidine-5'-phosphate:diphosphate phospho-alpha-D-ribosyl-transferase | orotate + 5-phosphoribosyl diphosphate ⇌ diphosphate(3-) + orotidine 5'-phosphate(3-) | intracellular | 2.4.2.10 | CD31A_2111 or MetaCyc_GH9X_2161_MONOMER | -
orotidine-5'-phosphate carboxy-lyase (UMP-forming) | H(+) + orotidine 5'-phosphate(3-) ⇌ CO(2) + UMP(2-) | intracellular | 4.1.1.23 | CD31A_1340 or MetaCyc_GH9X_1371_MONOMER | -
Uridine triphosphate pyrophosphohydrolase | H(+) + diphosphate(3-) + UMP(2-) ⇌ UTP (3-) + H2O | intracellular | 3.1.3.31, 3.1.4.1, 3.6.1.19, 3.6.1.23, 3.6.1.8, 3.6.1.9 | CD31A_0920 or CD31A_1848 | -
UTP:RNA uridylyltransferase | diphosphate(3-) + A 3'-phosphopolynucleotide ⇌ UTP (3-) + A 3'-phosphopolynucleotide | intracellular | 2.7.7.48, 2.7.7.52, 2.7.7.6 | CD31A_0445 or CD31A_0446 or CD31A_0546 or CD31A_1337 | -
polyribonucleotide:phosphate uridylyltransferase | UDP + A 3'-phosphopolynucleotide ⇌ A 3'-phosphopolynucleotide + phosphate | intracellular | 2.7.7.8 | CD31A_1485 | -
CTP:RNA cytidylyltransferase (DNA-directed) | A 3'-phosphopolynucleotide + CTP(3-) ⇌ diphosphate(3-) + A 3'-phosphopolynucleotide | intracellular | 2.7.7.48, 2.7.7.6 | CD31A_0445 or CD31A_0446 or CD31A_0546 or CD31A_1337 | -
polyribonucleotide:phosphate cytidylyltransferase | CDP + A 3'-phosphopolynucleotide ⇌ A 3'-phosphopolynucleotide + phosphate | intracellular | 2.7.7.8 | CD31A_1485 | -
Deoxycytidine triphosphate:DNA deoxynucleotidyltransferase (DNA-directed) | diphosphate(3-) + DNA ⇌ dCTP(3-) + DNA | intracellular | 2.7.7.7 | CD31A_0002 or CD31A_0252 or CD31A_0258 or CD31A_0336 or CD31A_1085 or CD31A_1119 or CD31A_1156 or CD31A_1588 or CD31A_1596 or CD31A_1772 | -
2'-Deoxyuridine 5'-triphosphate:oxydized-thioredoxin 2'-oxidoreductase | thioredoxin + CTP(3-) ⇌ thioredoxin disulfide + H2O + dCTP(3-) | intracellular | 1.17.4.2 | CD31A_0466 | -
ATP:dCDP phosphotransferase | H(+) + ATP + dCDP ⇌ dCTP(3-) + ADP | intracellular | 2.7.4.6 | CD31A_1786 or MetaCyc_GH9X_1820_MONOMER | -
dCTP aminohydrolase | H(+) + H2O + dCTP(3-) ⇌ NH4(+) + dUTP(3-) | intracellular | 3.5.4.13, 3.5.4.14 | CD31A_2167 or MetaCyc_GH9X_2220_MONOMER | -
2'-Deoxyuridine 5'-triphosphate:oxydized-thioredoxin 2'-oxidoreductase | thioredoxin disulfide + H2O + dUTP(3-) ⇌ UTP (3-) + thioredoxin | intracellular | 1.17.4.2 | CD31A_0466 | -
2'-Deoxyuridine 5'-diphosphate:oxidized-thioredoxin 2'-oxidoreductase | thioredoxin + UDP ⇌ thioredoxin disulfide + H2O + dUDP | intracellular | 1.17.4.1 | CD31A_1863 or CD31A_1866 or CD31A_1920 | -
ATP:dUDP phosphotransferase | H(+) + ATP + dUDP ⇌ dUTP(3-) + ADP | intracellular | 2.7.4.6 | CD31A_1786 or MetaCyc_GH9X_1820_MONOMER | -
dUTP nucleotidohydrolase | H2O + dUTP(3-) ⇌ H(+) + diphosphate(3-) + dUMP | intracellular | 3.6.1.19, 3.6.1.23 | CD31A_1417 or CD31A_0920 or CD31A_1848 or MetaCyc_GH9X_1452_MONOMER | -
5,10-methylenetetrahydrofolate,NADPH:dUMP C-methyltransferase | H(+) + (6R)-5,10-methylenetetrahydrofolate + dUMP + NADPH ⇌ dTMP + NADP(+) + (6S)-5,6,7,8-tetrahydrofolate | intracellular | 2.1.1.148 | CD31A_1483 or MetaCyc_GH9X_1515_MONOMER | -
5,10-Methylenetetrahydrofolate:dUMP C-methyltransferase | (6R)-5,10-methylenetetrahydrofolate + dUMP ⇌ dTMP + dihydrofolate(2-) | intracellular | 2.1.1.45 | CD31A_0836 or MetaCyc_GH9X_857_MONOMER | -
ATP:dTMP phosphotransferase | dTDP + ADP ⇌ dTMP + ATP | intracellular | 2.7.4.12, 2.7.4.9 | CD31A_0696 or MetaCyc_GH9X_712_MONOMER | -
ATP:thymidine 5'-phosphotransferase | H(+) + dTMP + ADP ⇌ ATP + thymidine | intracellular | 2.7.1.21 | - | -
thymidine:phosphate deoxy-alpha-D-ribosyltransferase | thymidine + phosphate ⇌ thymine + 2-deoxy-alpha-D-ribose 1-phosphate(2-) | intracellular | 2.4.2.2, 2.4.2.4 | CD31A_1964 or MetaCyc_GH9X_2014_MONOMER | -
deoxyuridine:orthophosphate 2-deoxy-D-ribosyltransferase | 2'-deoxyuridine + phosphate ⇌ uracil + 2-deoxy-alpha-D-ribose 1-phosphate(2-) | intracellular | 2.4.2.1, 2.4.2.2, 2.4.2.23, 2.4.2.4 | CD31A_0264 or CD31A_1964 | -
Cytosine aminohydrolase | H(+) + H2O + cytosine ⇌ NH4(+) + uracil | intracellular | 3.5.4.1 | MetaCyc_GH9X_250_MONOMER | -
CTP aminohydrolase | H(+) + H2O + CTP(3-) ⇌ UTP (3-) + NH4(+) | intracellular | 3.5.4.13 | CD31A_2167 | -
Cytidine aminohydrolase | H(+) + H2O + cytidine ⇌ NH4(+) + uridine | intracellular | 3.5.4.5 | CD31A_1965 or MetaCyc_GH9X_2015_MONOMER | -
Deoxycytidine aminohydrolase | H(+) + H2O + 2'-deoxycytidine ⇌ NH4(+) + 2'-deoxyuridine | intracellular | 3.5.4.14, 3.5.4.5 | CD31A_1965 | -
GTP:uridine 5'-phosphotransferase | H(+) + uridine + GTP ⇌ H(+) + GDP(2-) + UMP(2-) | intracellular | 2.7.1.48 | - | -
GTP:cytidine 5'-phosphotransferase | H(+) + cytidine + GTP ⇌ H(+) + GDP(2-) + CMP | intracellular | 2.7.1.-, 2.7.1.48 | - | -
ATP:uridine 5'-phosphotransferase | H(+) + ADP + UMP(2-) ⇌ uridine + ATP | intracellular | 2.7.1.48 | - | -
Uridine:phosphate alpha-D-ribosyltransferase | uridine + phosphate ⇌ uracil + alpha-D-ribose 1-phosphate(2-) | intracellular | 2.4.2.2, 2.4.2.3 | - | -
ATP:UDP phosphotransferase | H(+) + UDP + ATP ⇌ UTP (3-) + ADP | intracellular | 2.7.4.6 | CD31A_1786 or MetaCyc_GH9X_1820_MONOMER | -
UTP:L-glutamine amido-ligase (ADP-forming) | 2 H(+) + CTP(3-) + ADP + L-glutamate + phosphate ⇌ UTP (3-) + H2O + ATP + L-glutamine zwitterion | intracellular | 6.3.4.2 | - | -
hydrogen-carbonate:L-glutamine amido-ligase (ADP-forming, carbamate-phosphorylating) | H2O + 2 ATP + L-glutamine zwitterion + bicarbonate ⇌ 2 H(+) + carbamoyl phosphate(2-) + 2 ADP + L-glutamate + phosphate | intracellular | 6.3.5.5 | CD31A_1341 or CD31A_1342 or MetaCyc_GH9X_1372_MONOMER or MetaCyc_GH9X_1373_MONOMER | -
carbamoyl-phosphate:L-aspartate carbamoyltransferase | H(+) + N-carbamoyl-L-aspartate(2-) + phosphate ⇌ carbamoyl phosphate(2-) + L-aspartate(1-) | intracellular | 2.1.3.2 | CD31A_1344 or MetaCyc_GH9X_1375_MONOMER | -
NADPH:oxidized-thioredoxin oxidoreductase | H(+) + thioredoxin disulfide + NADPH ⇌ thioredoxin + NADP(+) | intracellular | 1.6.4.5, 1.8.1.9 | CD31A_2394 or MetaCyc_GH9X_2450_MONOMER | -
2'-Deoxycytidine diphosphate:oxidized-thioredoxin 2'-oxidoreductase | thioredoxin + CDP ⇌ thioredoxin disulfide + H2O + dCDP | intracellular | 1.17.4.1 | CD31A_1863 or CD31A_1866 or CD31A_1920 or MetaCyc_GH9X_1903_MONOMER or MetaCyc_GH9X_1906_MONOMER or MetaCyc_GH9X_1969_MONOMER | -
ATP:dCMP phosphotransferase | dCDP + ADP ⇌ dCMP(2-) + ATP | intracellular | 2.7.4.14, 2.7.4.25, 2.7.4.- | CD31A_1208 or MetaCyc_GH9X_1237_MONOMER | -
dCDP nucleotidohydrolase | H2O + dCDP ⇌ H(+) + dCMP(2-) + phosphate | intracellular | 3.6.1.12, 3.6.1.15, 3.6.1.19, 3.6.1.6, 3.6.1.9 | CD31A_1208 | -
ATP:dUMP phosphotransferase | dUDP + ADP ⇌ dUMP + ATP | intracellular | 2.7.4.14, 2.7.4.22, 2.7.4.25, 2.7.4.4, 2.7.4.9, 2.7.4.- | CD31A_0696 | -
deoxythymidine triphosphate:DNA deoxynucleotidyltransferase (DNA-directed) | diphosphate(3-) + DNA ⇌ dTTP(3-) + DNA | intracellular | 2.7.7.7 | CD31A_0002 or CD31A_0252 or CD31A_0258 or CD31A_0336 or CD31A_1085 or CD31A_1119 or CD31A_1156 or CD31A_1588 or CD31A_1596 or CD31A_1772 | -
ATP:dTDP phosphotransferase | H(+) + dTDP + ATP ⇌ dTTP(3-) + ADP | intracellular | 2.7.4.6 | CD31A_1786 or MetaCyc_GH9X_1820_MONOMER | -
(S)-dihydroorotate:fumarate oxidoreductase | orotate + succinate(2-) ⇌ (S)-dihydroorotate + fumarate(2-) | intracellular | 1.3.98.1 | CD31A_1275 or MetaCyc_GH9X_1305_MONOMER | -
(S)-dihydroorotate amidohydrolase | H2O + (S)-dihydroorotate ⇌ H(+) + N-carbamoyl-L-aspartate(2-) | intracellular | 3.5.2.3 | CD31A_1343 or MetaCyc_GH9X_1374_MONOMER | -
(S)-dihydroorotate:quinone oxidoreductase | orotate + a quinol ⇌ a quinone + (S)-dihydroorotate | intracellular | 1.3.5.2 | CD31A_1275 | -
(S)-dihydroorotate:NAD+ oxidoreductase | H(+) + NADH(2-) + orotate ⇌ (S)-dihydroorotate + NAD(+) | intracellular | 1.3.1.14, 1.3.3.2, 1.3.99.11 | CD31A_1275 or MetaCyc_GH9X_1305_MONOMER | -
ATP:CDP phosphotransferase | H(+) + CDP + ATP ⇌ CTP(3-) + ADP | intracellular | 2.7.4.3, 2.7.4.6 | CD31A_1786 or MetaCyc_GH9X_1820_MONOMER | -
ATP:CMP phosphotransferase | CDP + ADP ⇌ ATP + CMP | intracellular | 2.7.4.14, 2.7.4.25, 2.7.4.3 | CD31A_1208 or MetaCyc_GH9X_1237_MONOMER | -
ATP:cytidine 5'-phosphotransferase | H(+) + CMP + ADP ⇌ ATP + cytidine | intracellular | 2.7.1.-, 2.7.1.48, 2.7.1.76 | - | -